# Biosynthesis of amino acids - Methanosarcina sp. Kolksee
KEGG pathway mek01230
Organism: Methanosarcina sp. Kolksee (Prokaryotes > Archaea > Methanobacteriota > Methanosarcina)
The steps and any description are KEGG's general ones. This genome's genes are matched to them by orthology.
Class: Pathway map

This map presents a modular architecture of the biosynthesis pathways of twenty amino acids, which may be viewed as consisting of the core part and its extensions. The core part is the KEGG module for conversion of three-carbon compounds from glyceraldehyde-3P to pyruvate, together with the pathways around serine and glycine. This KEGG module is the most conserved one in the KEGG MODULE database and is found in almost all the completely sequenced genomes. The extensions are the pathways containing the reaction modules RM001, RM033, RM032, and RM002 for biosynthesis of branched-chain amino acids (left) and basic amino acids (bottom), and the pathways for biosynthesis of histidine and aromatic amino acids (top right). It is interesting to note that the so-called essential amino acids that cannot be synthesized in human and other organisms generally appear in these extensions. Furthermore, the bottom extension of basic amino acids appears to be most divergent containing multiple pathways for lysine biosynthesis and multiple gene sets for arginine biosynthesis.

## Valine/isoleucine biosynthesis, pyruvate => valine / 2-oxobutanoate => isoleucine (module M00019, complete in this genome)
Step 1: Pyruvate => (S)-2-Acetolactate. (S)-2-Acetolactate + CO2 <=> 2 Pyruvate (R00226, EC 2.2.1.6). Catalysed by acetolactate synthase I/II/III large subunit: MSKOL_0984, MSKOL_1868; acetolactate synthase I/III small subunit: MSKOL_0985.
Step 2: (S)-2-Acetolactate <=> 3-Hydroxy-3-methyl-2-oxobutanoic acid (R05071, EC 1.1.1.86). Catalysed by ketol-acid reductoisomerase: MSKOL_0986.
Step 3: 3-Hydroxy-3-methyl-2-oxobutanoic acid => (R)-2,3-Dihydroxy-3-methylbutanoate. (R)-2,3-Dihydroxy-3-methylbutanoate + NADP+ <=> 3-Hydroxy-3-methyl-2-oxobutanoic acid + NADPH + H+ (R04440, EC 1.1.1.86). Catalysed by ketol-acid reductoisomerase: MSKOL_0986.
Alternative to steps 2-3: (S)-2-Acetolactate => (R)-2,3-Dihydroxy-3-methylbutanoate. (R)-2,3-Dihydroxy-3-methylbutanoate + NADP+ <=> (S)-2-Acetolactate + NADPH + H+ (R04439, EC 1.1.1.86). Catalysed by ketol-acid reductoisomerase: MSKOL_0986.
Step 4: (R)-2,3-Dihydroxy-3-methylbutanoate => 3-Methyl-2-oxobutanoic acid. (R)-2,3-Dihydroxy-3-methylbutanoate <=> 3-Methyl-2-oxobutanoic acid + H2O (R04441, EC 4.2.1.9). Catalysed by dihydroxy-acid dehydratase: MSKOL_2235, MSKOL_2456.
Step 5: 3-Methyl-2-oxobutanoic acid <=> L-Valine. L-Valine + 2-Oxoglutarate <=> 3-Methyl-2-oxobutanoic acid + L-Glutamate (R01214, EC 2.6.1.42). Catalysed by branched-chain amino acid aminotransferase: MSKOL_1314, MSKOL_2849.
Step 6: New starting compound: 2-Oxobutanoate => (S)-2-Aceto-2-hydroxybutanoate. Pyruvate + 2-Oxobutanoate <=> (S)-2-Aceto-2-hydroxybutanoate + CO2 (R08648, EC 2.2.1.6). Catalysed by acetolactate synthase I/II/III large subunit: MSKOL_0984, MSKOL_1868; acetolactate synthase I/III small subunit: MSKOL_0985.
Step 7: (S)-2-Aceto-2-hydroxybutanoate <=> (R)-3-Hydroxy-3-methyl-2-oxopentanoate (R05069, EC 1.1.1.86). Catalysed by ketol-acid reductoisomerase: MSKOL_0986.
Step 8: (R)-3-Hydroxy-3-methyl-2-oxopentanoate => (R)-2,3-Dihydroxy-3-methylpentanoate. (R)-2,3-Dihydroxy-3-methylpentanoate + NADP+ <=> (R)-3-Hydroxy-3-methyl-2-oxopentanoate + NADPH + H+ (R05068, EC 1.1.1.86). Catalysed by ketol-acid reductoisomerase: MSKOL_0986.
Step 9: (R)-2,3-Dihydroxy-3-methylpentanoate => (S)-3-Methyl-2-oxopentanoic acid. (R)-2,3-Dihydroxy-3-methylpentanoate <=> (S)-3-Methyl-2-oxopentanoic acid + H2O (R05070, EC 4.2.1.9). Catalysed by dihydroxy-acid dehydratase: MSKOL_2235, MSKOL_2456.
Step 10: (S)-3-Methyl-2-oxopentanoic acid <=> L-Isoleucine. L-Isoleucine + 2-Oxoglutarate <=> (S)-3-Methyl-2-oxopentanoic acid + L-Glutamate (R02199, EC 2.6.1.42). Catalysed by branched-chain amino acid aminotransferase: MSKOL_1314, MSKOL_2849.

## Glycolysis, core module involving three-carbon compounds (module M00002, complete in this genome)
Step 1: Glycerone phosphate <=> D-Glyceraldehyde 3-phosphate. D-Glyceraldehyde 3-phosphate <=> Glycerone phosphate (R01015, EC 5.3.1.1). Catalysed by triosephosphate isomerase (TIM): MSKOL_0071.
Step 2: D-Glyceraldehyde 3-phosphate <=> 3-Phospho-D-glyceroyl phosphate. D-Glyceraldehyde 3-phosphate + Orthophosphate + NAD+ <=> 3-Phospho-D-glyceroyl phosphate + NADH + H+ (R01061, EC 1.2.1.59). Catalysed by glyceraldehyde-3-phosphate dehydrogenase (NAD(P)+) (phosphorylating): MSKOL_2005. Alternatively: D-Glyceraldehyde 3-phosphate + Orthophosphate + NADP+ <=> 3-Phospho-D-glyceroyl phosphate + NADPH + H+ (R01063, EC 1.2.1.59). Catalysed by glyceraldehyde-3-phosphate dehydrogenase (NAD(P)+) (phosphorylating): MSKOL_2005.
Step 3: 3-Phospho-D-glyceroyl phosphate <=> 3-Phospho-D-glycerate. ATP + 3-Phospho-D-glycerate <=> ADP + 3-Phospho-D-glyceroyl phosphate (R01512, EC 2.7.2.3). Catalysed by phosphoglycerate kinase: MSKOL_2642.
Step 4: 3-Phospho-D-glycerate <=> 2-Phospho-D-glycerate. 2-Phospho-D-glycerate <=> 3-Phospho-D-glycerate (R01518, EC 5.4.2.11, 5.4.2.12). Catalysed by 2,3-bisphosphoglycerate-dependent phosphoglycerate mutase: MSKOL_1745; 2,3-bisphosphoglycerate-independent phosphoglycerate mutase: MSKOL_3249; 2,3-bisphosphoglycerate-independent phosphoglycerate mutase: MSKOL_3339.
Step 5: 2-Phospho-D-glycerate <=> Phosphoenolpyruvate. 2-Phospho-D-glycerate <=> Phosphoenolpyruvate + H2O (R00658, EC 4.2.1.11). Catalysed by enolase 1/2/3: MSKOL_1402.
Step 6: Phosphoenolpyruvate => Pyruvate. ATP + Pyruvate <=> ADP + Phosphoenolpyruvate (R00200, EC 2.7.1.40). Catalysed by pyruvate kinase: MSKOL_0931.

## Tryptophan biosynthesis, chorismate => tryptophan (module M00023, complete in this genome)
Step 1: Chorismate => Anthranilate. Chorismate + Ammonia <=> Anthranilate + Pyruvate + H2O (R00985, EC 4.1.3.27). Catalysed by anthranilate synthase component I: MSKOL_2117; anthranilate synthase component II: MSKOL_2116. Alternatively: Chorismate + L-Glutamine <=> Anthranilate + Pyruvate + L-Glutamate (R00986, EC 4.1.3.27). Catalysed by anthranilate synthase component I: MSKOL_2117; anthranilate synthase component II: MSKOL_2116.
Step 2: Anthranilate => N-(5-Phospho-D-ribosyl)anthranilate. N-(5-Phospho-D-ribosyl)anthranilate + Diphosphate <=> Anthranilate + 5-Phospho-alpha-D-ribose 1-diphosphate (R01073, EC 2.4.2.18). Catalysed by anthranilate phosphoribosyltransferase: MSKOL_2119.
Step 3: N-(5-Phospho-D-ribosyl)anthranilate <=> 1-(2-Carboxyphenylamino)-1-deoxy-D-ribulose 5-phosphate (R03509, EC 5.3.1.24). Catalysed by phosphoribosylanthranilate isomerase: MSKOL_2118.
Step 4: 1-(2-Carboxyphenylamino)-1-deoxy-D-ribulose 5-phosphate => Indoleglycerol phosphate. 1-(2-Carboxyphenylamino)-1-deoxy-D-ribulose 5-phosphate <=> Indoleglycerol phosphate + CO2 + H2O (R03508, EC 4.1.1.48). Catalysed by indole-3-glycerol phosphate synthase: MSKOL_2122.
Step 5: Indoleglycerol phosphate => L-Tryptophan. L-Serine + Indoleglycerol phosphate <=> L-Tryptophan + D-Glyceraldehyde 3-phosphate + H2O (R02722, EC 4.2.1.20). Catalysed by tryptophan synthase alpha chain: MSKOL_2120; tryptophan synthase beta chain: MSKOL_2121; tryptophan synthase beta chain: MSKOL_2161.

## Ornithine biosynthesis, glutamate => ornithine (module M00028, complete in this genome)
Step 1: L-Glutamate => N-Acetyl-L-glutamate. Acetyl-CoA + L-Glutamate <=> CoA + N-Acetyl-L-glutamate (R00259, EC 2.3.1.1). Catalysed by amino-acid N-acetyltransferase: MSKOL_0306, MSKOL_2838; glutamate N-acetyltransferase / amino-acid N-acetyltransferase: MSKOL, MSKOL_2557.
Step 2: N-Acetyl-L-glutamate => N-Acetyl-L-glutamate 5-phosphate. ATP + N-Acetyl-L-glutamate <=> ADP + N-Acetyl-L-glutamate 5-phosphate (R02649, EC 2.7.2.8). Catalysed by acetylglutamate kinase: MSKOL_0094.
Step 3: N-Acetyl-L-glutamate 5-phosphate => N-Acetyl-L-glutamate 5-semialdehyde. N-Acetyl-L-glutamate 5-semialdehyde + Orthophosphate + NADP+ <=> N-Acetyl-L-glutamate 5-phosphate + NADPH + H+ (R03443, EC 1.2.1.38). Catalysed by N-acetyl-gamma-glutamyl-phosphate reductase: MSKOL_2559.
Step 4: N-Acetyl-L-glutamate 5-semialdehyde => N-Acetylornithine. N-Acetylornithine + 2-Oxoglutarate <=> N-Acetyl-L-glutamate 5-semialdehyde + L-Glutamate (R02283, EC 2.6.1.11). Catalysed by acetylornithine/N-succinyldiaminopimelate aminotransferase: MSKOL_1247, MSKOL_3349.
Step 5: N-Acetylornithine => L-Ornithine. N-Acetylornithine + L-Glutamate <=> L-Ornithine + N-Acetyl-L-glutamate (R02282, EC 2.3.1.35). Catalysed by glutamate N-acetyltransferase / amino-acid N-acetyltransferase: MSKOL, MSKOL_2557.

## Isoleucine biosynthesis, pyruvate => 2-oxobutanoate (module M00535, complete in this genome)
Step 1: Pyruvate => (R)-2-Methylmalate. Acetyl-CoA + Pyruvate + H2O <=> (R)-2-Methylmalate + CoA (R07399, EC 2.3.3.21). Catalysed by (R)-citramalate synthase: MSKOL_0983.
Step 2: (R)-2-Methylmalate => 2-Methylmaleate. (R)-2-Methylmalate <=> 2-Methylmaleate + H2O (R03896, EC 4.2.1.35). Catalysed by 3-isopropylmalate/(R)-2-methylmalate dehydratase large subunit: MSKOL_1097; 3-isopropylmalate/(R)-2-methylmalate dehydratase small subunit: MSKOL_0234.
Step 3: 2-Methylmaleate => D-erythro-3-Methylmalate. 2-Methylmaleate + H2O <=> D-erythro-3-Methylmalate (R03898, EC 4.2.1.35). Catalysed by 3-isopropylmalate/(R)-2-methylmalate dehydratase large subunit: MSKOL_1097; 3-isopropylmalate/(R)-2-methylmalate dehydratase small subunit: MSKOL_0234.
Step 4: D-erythro-3-Methylmalate => 2-Oxobutanoate. 2-Oxobutanoate + CO2 + NADH + H+ <=> D-erythro-3-Methylmalate + NAD+ (R00994, EC 1.1.1.85). Catalysed by 3-isopropylmalate dehydrogenase: MSKOL_0235.

## Serine biosynthesis, glycerate-3P => serine (module M00020, complete in this genome)
Step 1: 3-Phospho-D-glycerate <=> 3-Phosphonooxypyruvate. 3-Phospho-D-glycerate + NAD+ <=> 3-Phosphonooxypyruvate + NADH + H+ (R01513, EC 1.1.1.95). Catalysed by D-3-phosphoglycerate dehydrogenase / 2-oxoglutarate reductase: MSKOL_0518.
Step 2: 3-Phosphonooxypyruvate <=> O-Phospho-L-serine. O-Phospho-L-serine + 2-Oxoglutarate <=> 3-Phosphonooxypyruvate + L-Glutamate (R04173, EC 2.6.1.52). Catalysed by phosphoserine aminotransferase: MSKOL_3273.
Step 3: O-Phospho-L-serine => L-Serine. O-Phospho-L-serine + H2O <=> L-Serine + Orthophosphate (R00582, EC 3.1.3.3). Catalysed by phosphoserine phosphatase: MSKOL_0172.

## Citrate cycle, first carbon oxidation, oxaloacetate => 2-oxoglutarate (module M00010, complete in this genome)
Step 1: Oxaloacetate + Acetyl-CoA => Citrate. Citrate + CoA <=> Acetyl-CoA + H2O + Oxaloacetate (R00351, EC 2.3.3.1, 2.3.3.3). Catalysed by citrate synthase: MSKOL_0297; citrate (Re)-synthase: MSKOL_3167.
Step 2: Citrate => Isocitrate. Citrate <=> cis-Aconitate + H2O (R01325, EC 4.2.1.3). Catalysed by aconitate hydratase A / 2-methylisocitrate dehydratase: MSKOL_0296. Then: Isocitrate <=> cis-Aconitate + H2O (R01900, EC 4.2.1.3). Catalysed by aconitate hydratase A / 2-methylisocitrate dehydratase: MSKOL_0296. Alternatively: Citrate <=> Isocitrate (R01324, EC 4.2.1.3). Catalysed by aconitate hydratase A / 2-methylisocitrate dehydratase: MSKOL_0296.
Step 3: Isocitrate => 2-Oxoglutarate. Isocitrate + NAD+ <=> 2-Oxoglutarate + CO2 + NADH + H+ (R00709, EC 1.1.1.41). Catalysed by isocitrate dehydrogenase (NAD+): MSKOL_3166.

## Proline biosynthesis, glutamate => proline (module M00015, complete in this genome)
Step 1: L-Glutamate => L-Glutamyl 5-phosphate. ATP + L-Glutamate <=> ADP + L-Glutamyl 5-phosphate (R00239, EC 2.7.2.11). Catalysed by glutamate 5-kinase: MSKOL_3129.
Step 2: L-Glutamyl 5-phosphate => L-Glutamate 5-semialdehyde. L-Glutamate 5-semialdehyde + Orthophosphate + NADP+ <=> L-Glutamyl 5-phosphate + NADPH + H+ (R03313, EC 1.2.1.41). Catalysed by glutamate-5-semialdehyde dehydrogenase: MSKOL_3128.
Step 3: L-Glutamate 5-semialdehyde => (S)-1-Pyrroline-5-carboxylate. L-Glutamate 5-semialdehyde <=> (S)-1-Pyrroline-5-carboxylate + H2O (R03314). Non-enzymatic.
Step 4: (S)-1-Pyrroline-5-carboxylate => L-Proline. L-Proline + NADP+ <=> (S)-1-Pyrroline-5-carboxylate + NADPH + H+ (R01251, EC 1.5.1.2). Catalysed by pyrroline-5-carboxylate reductase: MSKOL_3130.

## Pentose phosphate pathway, archaea, fructose-6P => ribose-5P (module M00580, complete in this genome)
Step 1: D-Fructose 6-phosphate <=> D-arabino-Hex-3-ulose 6-phosphate. D-arabino-Hex-3-ulose 6-phosphate <=> D-Fructose 6-phosphate (R05339, EC 5.3.1.27). Catalysed by 6-phospho-3-hexuloisomerase: MSKOL_1847; 3-hexulose-6-phosphate synthase / 6-phospho-3-hexuloisomerase: MSKOL_0099.
Step 2: D-arabino-Hex-3-ulose 6-phosphate <=> D-Ribulose 5-phosphate. D-Ribulose 5-phosphate + Formaldehyde <=> D-arabino-Hex-3-ulose 6-phosphate (R05338, EC 4.1.2.43). Catalysed by bifunctional enzyme Fae/Hps: MSKOL_0070; 3-hexulose-6-phosphate synthase / 6-phospho-3-hexuloisomerase: MSKOL_0099.
Step 3: D-Ribulose 5-phosphate <=> D-Ribose 5-phosphate. D-Ribose 5-phosphate <=> D-Ribulose 5-phosphate (R01056, EC 5.3.1.6). Catalysed by ribose 5-phosphate isomerase A: MSKOL_2103.

## Arginine biosynthesis, ornithine => arginine (module M00844, complete in this genome)
Step 1: Carbamoyl phosphate + L-Ornithine => L-Citrulline. Carbamoyl phosphate + L-Ornithine <=> Orthophosphate + L-Citrulline (R01398, EC 2.1.3.3). Catalysed by ornithine carbamoyltransferase: MSKOL_2286.
Step 2: L-Citrulline + L-Aspartate => N-(L-Arginino)succinate. ATP + L-Citrulline + L-Aspartate <=> AMP + Diphosphate + N-(L-Arginino)succinate (R01954, EC 6.3.4.5). Catalysed by argininosuccinate synthase: MSKOL_0680.
Step 3: N-(L-Arginino)succinate => L-Arginine + Fumarate. N-(L-Arginino)succinate <=> Fumarate + L-Arginine (R01086, EC 4.3.2.1). Catalysed by argininosuccinate lyase: MSKOL_2433.

## Cysteine biosynthesis, serine => cysteine (module M00021, complete in this genome)
Step 1: L-Serine => O-Acetyl-L-serine. L-Serine + Acetyl-CoA <=> O-Acetyl-L-serine + CoA (R00586, EC 2.3.1.30). Catalysed by serine O-acetyltransferase: MSKOL_0159, MSKOL_0811, MSKOL_1019, MSKOL_1342.
Step 2: O-Acetyl-L-serine + Hydrogen sulfide => L-Cysteine. O-Acetyl-L-serine + Hydrogen sulfide <=> L-Cysteine + Acetate (R00897, EC 2.5.1.47). Catalysed by cysteine synthase: MSKOL_1018, MSKOL_1341.

## Lysine biosynthesis, DAP aminotransferase pathway, aspartate => lysine (module M00527, partly present)
Step 1: L-Aspartate => 4-Phospho-L-aspartate. ATP + L-Aspartate <=> ADP + 4-Phospho-L-aspartate (R00480, EC 2.7.2.4). Catalysed by aspartate kinase: MSKOL_3340.
Step 2: 4-Phospho-L-aspartate => L-Aspartate 4-semialdehyde. L-Aspartate 4-semialdehyde + Orthophosphate + NADP+ <=> 4-Phospho-L-aspartate + NADPH + H+ (R02291, EC 1.2.1.11). Catalysed by aspartate-semialdehyde dehydrogenase: MSKOL_0286.
Step 3: L-Aspartate 4-semialdehyde => (2S,4S)-4-Hydroxy-2,3,4,5-tetrahydrodipicolinate. L-Aspartate 4-semialdehyde + Pyruvate <=> (2S,4S)-4-Hydroxy-2,3,4,5-tetrahydrodipicolinate + H2O (R10147, EC 4.3.3.7). Catalysed by 4-hydroxy-tetrahydrodipicolinate synthase: MSKOL_0118.
Step 4: (2S,4S)-4-Hydroxy-2,3,4,5-tetrahydrodipicolinate => 2,3,4,5-Tetrahydrodipicolinate. 2,3,4,5-Tetrahydrodipicolinate + NAD+ + H2O <=> (2S,4S)-4-Hydroxy-2,3,4,5-tetrahydrodipicolinate + NADH + H+ (R04198, EC 1.17.1.8). Catalysed by 4-hydroxy-tetrahydrodipicolinate reductase: MSKOL_0117. Alternatively: 2,3,4,5-Tetrahydrodipicolinate + NADP+ + H2O <=> (2S,4S)-4-Hydroxy-2,3,4,5-tetrahydrodipicolinate + NADPH + H+ (R04199, EC 1.17.1.8). Catalysed by 4-hydroxy-tetrahydrodipicolinate reductase: MSKOL_0117.
Step 5: 2,3,4,5-Tetrahydrodipicolinate => LL-2,6-Diaminoheptanedioate. LL-2,6-Diaminoheptanedioate + 2-Oxoglutarate <=> 2,3,4,5-Tetrahydrodipicolinate + L-Glutamate + H2O (R07613, EC 2.6.1.83). Catalysed by LL-diaminopimelate aminotransferase: MSKOL_1693.
Step 6: LL-2,6-Diaminoheptanedioate => meso-2,6-Diaminoheptanedioate. Reaction R02735. No gene is listed for this step.
Step 7: meso-2,6-Diaminoheptanedioate => L-Lysine. meso-2,6-Diaminoheptanedioate <=> L-Lysine + CO2 (R00451, EC 4.1.1.20). Catalysed by diaminopimelate decarboxylase: MSKOL_2579.

## Histidine biosynthesis, PRPP => histidine (module M00026, partly present)
Step 1: 5-Phospho-alpha-D-ribose 1-diphosphate => 1-(5-Phospho-D-ribosyl)-ATP. 1-(5-Phospho-D-ribosyl)-ATP + Diphosphate <=> ATP + 5-Phospho-alpha-D-ribose 1-diphosphate (R01071, EC 2.4.2.17). Catalysed by ATP phosphoribosyltransferase: MSKOL_3291.
Step 2: 1-(5-Phospho-D-ribosyl)-ATP => Phosphoribosyl-AMP. 1-(5-Phospho-D-ribosyl)-ATP + H2O <=> Phosphoribosyl-AMP + Diphosphate (R04035, EC 3.6.1.31). Catalysed by phosphoribosyl-ATP pyrophosphohydrolase: MSKOL_1096.
Step 3: Phosphoribosyl-AMP => 5-(5-Phospho-D-ribosylaminoformimino)-1-(5-phosphoribosyl)-imidazole-4-carboxamide. Phosphoribosyl-AMP + H2O <=> 5-(5-Phospho-D-ribosylaminoformimino)-1-(5-phosphoribosyl)-imidazole-4-carboxamide (R04037, EC 3.5.4.19). Catalysed by phosphoribosyl-AMP cyclohydrolase: MSKOL_1812.
Step 4: 5-(5-Phospho-D-ribosylaminoformimino)-1-(5-phosphoribosyl)-imidazole-4-carboxamide <=> N-(5'-Phospho-D-1'-ribulosylformimino)-5-amino-1-(5''-phospho-D-ribosyl)-4-imidazolecarboxamide (R04640, EC 5.3.1.16). Catalysed by phosphoribosylformimino-5-aminoimidazole carboxamide ribotide isomerase: MSKOL_0165, MSKOL_3289.
Step 5: N-(5'-Phospho-D-1'-ribulosylformimino)-5-amino-1-(5''-phospho-D-ribosyl)-4-imidazolecarboxamide => D-erythro-1-(Imidazol-4-yl)glycerol 3-phosphate. N-(5'-Phospho-D-1'-ribulosylformimino)-5-amino-1-(5''-phospho-D-ribosyl)-4-imidazolecarboxamide + L-Glutamine <=> D-erythro-1-(Imidazol-4-yl)glycerol 3-phosphate + 1-(5'-Phosphoribosyl)-5-amino-4-imidazolecarboxamide + L-Glutamate (R04558, EC 4.3.2.10). Catalysed by imidazole glycerol-phosphate synthase subunit HisF: MSKOL_0475; imidazole glycerol-phosphate synthase subunit HisH: MSKOL_2273.
Step 6: D-erythro-1-(Imidazol-4-yl)glycerol 3-phosphate => 3-(Imidazol-4-yl)-2-oxopropyl phosphate. D-erythro-1-(Imidazol-4-yl)glycerol 3-phosphate <=> 3-(Imidazol-4-yl)-2-oxopropyl phosphate + H2O (R03457, EC 4.2.1.19). Catalysed by imidazoleglycerol-phosphate dehydratase: MSKOL_3288.
Step 7: 3-(Imidazol-4-yl)-2-oxopropyl phosphate => L-Histidinol phosphate. L-Histidinol phosphate + 2-Oxoglutarate <=> 3-(Imidazol-4-yl)-2-oxopropyl phosphate + L-Glutamate (R03243, EC 2.6.1.9). Catalysed by histidinol-phosphate aminotransferase: MSKOL_3350.
Step 8: L-Histidinol phosphate => L-Histidinol. Reaction R03013. No gene is listed for this step.
Step 9: L-Histidinol => L-Histidinal. L-Histidinol + NAD+ <=> L-Histidinal + NADH + H+ (R03012, EC 1.1.1.23). Catalysed by histidinol dehydrogenase: MSKOL_2149.
Step 10: L-Histidinal => L-Histidine. L-Histidinal + H2O + NAD+ <=> L-Histidine + NADH + H+ (R01163, EC 1.1.1.23). Catalysed by histidinol dehydrogenase: MSKOL_2149.

## Methionine biosynthesis, aspartate => homoserine => methionine (module M00017, partly present)
Step 1: L-Aspartate => 4-Phospho-L-aspartate. Reaction R00480 (MSKOL_3340), as in step 1 of module M00527.
Step 2: 4-Phospho-L-aspartate => L-Aspartate 4-semialdehyde. Reaction R02291 (MSKOL_0286), as in step 2 of module M00527.
Step 3: L-Aspartate 4-semialdehyde => L-Homoserine. L-Homoserine + NAD+ <=> L-Aspartate 4-semialdehyde + NADH + H+ (R01773, EC 1.1.1.3). Catalysed by homoserine dehydrogenase: MSKOL_2482. Alternatively: L-Homoserine + NADP+ <=> L-Aspartate 4-semialdehyde + NADPH + H+ (R01775, EC 1.1.1.3). Catalysed by homoserine dehydrogenase: MSKOL_2482.
Step 4: L-Homoserine => O-Succinyl-L-homoserine. Succinyl-CoA + L-Homoserine <=> CoA + O-Succinyl-L-homoserine (R01777, EC 2.3.1.46). Catalysed by homoserine O-acetyltransferase/O-succinyltransferase: MSKOL_1334.
Step 5: O-Succinyl-L-homoserine => L-Cystathionine. Reaction R03260. No gene is listed for this step.
Step 6: From the product of step 3: L-Homoserine => O-Phospho-L-homoserine. Reaction R01771. No gene is listed for this step.
Step 7: O-Phospho-L-homoserine => L-Cystathionine. Reaction R13363. No gene is listed for this step.
Step 8: L-Cystathionine => L-Homocysteine. Reaction R01286. No gene is listed for this step.
Step 9: L-Homocysteine => L-Methionine. 5-Methyltetrahydropteroyltri-L-glutamate + L-Homocysteine <=> Tetrahydropteroyltri-L-glutamate + L-Methionine (R04405, EC 2.1.1.14). Catalysed by 5-methyltetrahydropteroyltriglutamate--homocysteine methyltransferase: MSKOL_3421, MSKOL_3422.

## Shikimate pathway, phosphoenolpyruvate + erythrose-4P => chorismate (module M00022, partly present)
Step 1: Phosphoenolpyruvate + D-Erythrose 4-phosphate => 2-Dehydro-3-deoxy-D-arabino-heptonate 7-phosphate. Reaction R01826. No gene is listed for this step.
Step 2: 2-Dehydro-3-deoxy-D-arabino-heptonate 7-phosphate => 3-Dehydroquinate. Reaction R03083. No gene is listed for this step.
Step 3: 3-Dehydroquinate => 3-Dehydroshikimate. 3-Dehydroquinate <=> 3-Dehydroshikimate + H2O (R03084, EC 4.2.1.10). Catalysed by 3-dehydroquinate dehydratase I: MSKOL_3401.
Step 4: 3-Dehydroshikimate => Shikimate. Shikimate + NADP+ <=> 3-Dehydroshikimate + NADPH + H+ (R02413, EC 1.1.1.25). Catalysed by shikimate dehydrogenase: MSKOL_3402.
Step 5: Shikimate => Shikimate 3-phosphate. ATP + Shikimate <=> ADP + Shikimate 3-phosphate (R02412, EC 2.7.1.71). Catalysed by shikimate kinase: MSKOL_1842, MSKOL_2091.
Step 6: Shikimate 3-phosphate => 5-O-(1-Carboxyvinyl)-3-phosphoshikimate. Phosphoenolpyruvate + Shikimate 3-phosphate <=> Orthophosphate + 5-O-(1-Carboxyvinyl)-3-phosphoshikimate (R03460, EC 2.5.1.19). Catalysed by 3-phosphoshikimate 1-carboxyvinyltransferase: MSKOL_3370.
Step 7: 5-O-(1-Carboxyvinyl)-3-phosphoshikimate => Chorismate. 5-O-(1-Carboxyvinyl)-3-phosphoshikimate <=> Chorismate + Orthophosphate (R01714, EC 4.2.3.5). Catalysed by chorismate synthase: MSKOL_0567.

## Phenylalanine biosynthesis, chorismate => phenylpyruvate => phenylalanine (module M00024, partly present)
Step 1: Chorismate <=> Prephenate (R01715, EC 5.4.99.5). Catalysed by chorismate mutase: MSKOL_1841.
Step 2: Prephenate => Phenylpyruvate. Prephenate <=> Phenylpyruvate + H2O + CO2 (R01373, EC 4.2.1.51). Catalysed by prephenate dehydratase: MSKOL_2812.
Step 3: Phenylpyruvate => L-Phenylalanine. L-Phenylalanine + 2-Oxoglutarate <=> Phenylpyruvate + L-Glutamate (R00694, EC 2.6.1.1, 2.6.1.9). Catalysed by aspartate aminotransferase: MSKOL_1057, MSKOL_1848; histidinol-phosphate aminotransferase: MSKOL_3350.

## Tyrosine biosynthesis, chorismate => HPP => tyrosine (module M00025, partly present)
Step 1: Chorismate => Prephenate. Reaction R01715 (MSKOL_1841), as in step 1 of module M00024.
Step 2: Prephenate => 3-(4-Hydroxyphenyl)pyruvate. Prephenate + NAD+ <=> 3-(4-Hydroxyphenyl)pyruvate + CO2 + NADH + H+ (R01728, EC 1.3.1.12). Catalysed by prephenate dehydrogenase: MSKOL_3403.
Step 3: 3-(4-Hydroxyphenyl)pyruvate => L-Tyrosine. L-Tyrosine + 2-Oxoglutarate <=> 3-(4-Hydroxyphenyl)pyruvate + L-Glutamate (R00734, EC 2.6.1.1, 2.6.1.9). Catalysed by aspartate aminotransferase: MSKOL_1057, MSKOL_1848; histidinol-phosphate aminotransferase: MSKOL_3350.

## Further reactions
N-Succinyl-2-L-amino-6-oxoheptanedioate => N-Succinyl-LL-2,6-diaminoheptanedioate. N-Succinyl-LL-2,6-diaminoheptanedioate + 2-Oxoglutarate <=> N-Succinyl-2-L-amino-6-oxoheptanedioate + L-Glutamate (R04475, EC 2.6.1.17). Catalysed by acetylornithine/N-succinyldiaminopimelate aminotransferase: MSKOL_1247, MSKOL_3349.
L-Methionine => S-Adenosyl-L-methionine. Orthophosphate + Diphosphate + S-Adenosyl-L-methionine <=> ATP + L-Methionine + H2O (R00177, EC 2.5.1.6). Catalysed by S-adenosylmethionine synthetase: MSKOL_0751, MSKOL_3292.
S-Adenosyl-L-methionine <=> S-Adenosyl-L-homocysteine (R10404, EC 2.1.1.-). Catalysed by putative AdoMet-dependent methyltransferase: MSKOL_2552.
2-Oxoglutarate + Acetyl-CoA => (R)-2-Hydroxybutane-1,2,4-tricarboxylate. Acetyl-CoA + H2O + 2-Oxoglutarate <=> (R)-2-Hydroxybutane-1,2,4-tricarboxylate + CoA (R00271, EC 2.3.3.14). Catalysed by methanogen homocitrate synthase: MSKOL_2008.
(R)-2-Hydroxybutane-1,2,4-tricarboxylate => (Z)-But-1-ene-1,2,4-tricarboxylate. (R)-2-Hydroxybutane-1,2,4-tricarboxylate <=> (Z)-But-1-ene-1,2,4-tricarboxylate + H2O (R03444, EC 4.2.1.114). Catalysed by methanogen homoaconitase large subunit: MSKOL_1122; methanogen homoaconitase small subunit: MSKOL_0668, MSKOL_2220.
(Z)-But-1-ene-1,2,4-tricarboxylate => Homoisocitrate. Homoisocitrate <=> (Z)-But-1-ene-1,2,4-tricarboxylate + H2O (R04371, EC 4.2.1.114). Catalysed by methanogen homoaconitase large subunit: MSKOL_1122; methanogen homoaconitase small subunit: MSKOL_0668, MSKOL_2220.
(R)-2-Hydroxybutane-1,2,4-tricarboxylate <=> Homoisocitrate (R09720, EC 4.2.1.114). Catalysed by methanogen homoaconitase large subunit: MSKOL_1122; methanogen homoaconitase small subunit: MSKOL_0668, MSKOL_2220.
Homoisocitrate => 2-Oxoadipate. Homoisocitrate + NAD+ <=> 2-Oxoadipate + CO2 + NADH + H+ (R01934, EC 1.1.1.87). Catalysed by methanogen homoisocitrate dehydrogenase: MSKOL_0664.
O-Phospho-L-homoserine => L-Threonine. O-Phospho-L-homoserine + H2O <=> L-Threonine + Orthophosphate (R01466, EC 4.2.3.1). Catalysed by threonine synthase: MSKOL_1192.
D-Fructose 1,6-bisphosphate <=> D-Glyceraldehyde 3-phosphate. D-Fructose 1,6-bisphosphate <=> Glycerone phosphate + D-Glyceraldehyde 3-phosphate (R01068, EC 4.1.2.13). Catalysed by fructose-bisphosphate aldolase / 6-deoxy-5-ketofructose 1-phosphate synthase: MSKOL_0932; fructose-bisphosphate aldolase / 2-amino-3,7-dideoxy-D-threo-hept-6-ulosonate synthase: MSKOL_0292, MSKOL_3399.
L-Arogenate => L-Phenylalanine. L-Arogenate <=> L-Phenylalanine + H2O + CO2 (R00691, EC 4.2.1.51). Catalysed by prephenate dehydratase: MSKOL_2812.
D-Ribose 5-phosphate => 5-Phospho-alpha-D-ribose 1-diphosphate. ATP + D-Ribose 5-phosphate <=> AMP + 5-Phospho-alpha-D-ribose 1-diphosphate (R01049, EC 2.7.6.1). Catalysed by ribose-phosphate pyrophosphokinase: MSKOL_3004.
Pyruvate => Oxaloacetate. ATP + Pyruvate + HCO3- <=> ADP + Orthophosphate + Oxaloacetate (R00344, EC 6.4.1.1). Catalysed by pyruvate carboxylase subunit A: MSKOL_2753; pyruvate carboxylase subunit B: MSKOL_2752.
3-Methyl-2-oxobutanoic acid => alpha-Isopropylmalate. alpha-Isopropylmalate + CoA <=> Acetyl-CoA + 3-Methyl-2-oxobutanoic acid + H2O (R01213, EC 2.3.3.13). Catalysed by 2-isopropylmalate synthase: MSKOL_0066.
alpha-Isopropylmalate => (2R,3S)-3-Isopropylmalate. (2R,3S)-3-Isopropylmalate <=> alpha-Isopropylmalate (R10170, EC 4.2.1.33). Catalysed by 3-isopropylmalate/(R)-2-methylmalate dehydratase large subunit: MSKOL_1097; 3-isopropylmalate/(R)-2-methylmalate dehydratase small subunit: MSKOL_0234.
(2R,3S)-3-Isopropylmalate => 4-Methyl-2-oxopentanoate. (2R,3S)-3-Isopropylmalate + NAD+ <=> 4-Methyl-2-oxopentanoate + CO2 + NADH + H+ (R10052, EC 1.1.1.85). Catalysed by 3-isopropylmalate dehydrogenase: MSKOL_0235.
L-Aspartate <=> Oxaloacetate. L-Aspartate + 2-Oxoglutarate <=> Oxaloacetate + L-Glutamate (R00355, EC 2.6.1.1). Catalysed by aspartate aminotransferase: MSKOL_1057, MSKOL_1848.
L-Aspartate => L-Asparagine. ATP + L-Aspartate + L-Glutamine + H2O <=> AMP + Diphosphate + L-Asparagine + L-Glutamate (R00578, EC 6.3.5.4). Catalysed by asparagine synthase (glutamine-hydrolysing): MSKOL_1147.
L-Glutamate => L-Glutamine. ATP + L-Glutamate + Ammonia <=> ADP + Orthophosphate + L-Glutamine (R00253, EC 6.3.1.2). Catalysed by glutamine synthetase: MSKOL_1236, MSKOL_3198.
L-Glutamine => L-Glutamate. 2 L-Glutamate + NADP+ <=> L-Glutamine + 2-Oxoglutarate + NADPH + H+ (R00114, EC 1.4.1.13). Catalysed by glutamate synthase (NADPH) small chain: MSKOL_0722.
Glycine <=> L-Serine. 5,10-Methylenetetrahydrofolate + Glycine + H2O <=> Tetrahydrofolate + L-Serine (R00945, EC 2.1.2.1). Catalysed by glycine hydroxymethyltransferase: MSKOL_1009.
D-Fructose 6-phosphate <=> D-Fructose 1,6-bisphosphate. ADP + D-Fructose 6-phosphate <=> AMP + D-Fructose 1,6-bisphosphate (R05805, EC 2.7.1.146). Catalysed by ADP-dependent phosphofructokinase/glucokinase: MSKOL_2555, MSKOL_2556.
(S)-1-Pyrroline-5-carboxylate => L-Proline. L-Proline + NAD+ <=> (S)-1-Pyrroline-5-carboxylate + NADH + H+ (R01248, EC 1.5.1.2). Catalysed by pyrroline-5-carboxylate reductase: MSKOL_3130.
O-Phospho-L-serine => L-Cysteine. O-Phospho-L-serine + Hydrogen sulfide <=> L-Cysteine + Orthophosphate (R07274, EC 2.5.1.47). Catalysed by cysteine synthase: MSKOL_1018, MSKOL_1341.
L-Histidinol => L-Histidine. L-Histidinol + 2 NAD+ + H2O <=> L-Histidine + 2 NADH + 2 H+ (R01158, EC 1.1.1.23). Catalysed by histidinol dehydrogenase: MSKOL_2149.
L-Leucine <=> 4-Methyl-2-oxopentanoate. L-Leucine + 2-Oxoglutarate <=> 4-Methyl-2-oxopentanoate + L-Glutamate (R01090, EC 2.6.1.42). Catalysed by branched-chain amino acid aminotransferase: MSKOL_1314, MSKOL_2849.

## Modules complete in this genome
Valine/isoleucine biosynthesis, pyruvate => valine / 2-oxobutanoate => isoleucine (M00019)
Serine biosynthesis, glycerate-3P => serine (M00020)
Cysteine biosynthesis, serine => cysteine (M00021)
Tryptophan biosynthesis, chorismate => tryptophan (M00023)
Ornithine biosynthesis, glutamate => ornithine (M00028)
Citrate cycle, first carbon oxidation, oxaloacetate => 2-oxoglutarate (M00010)
Glycolysis, core module involving three-carbon compounds (M00002)
PRPP biosynthesis, ribose-5P => PRPP (M00005)
Proline biosynthesis, glutamate => proline (M00015)
Isoleucine biosynthesis, pyruvate => 2-oxobutanoate (M00535)
2-Oxocarboxylic acid chain extension, 2-oxoglutarate => 2-oxoadipate => 2-oxopimelate => 2-oxosuberate (M00608)
Pentose phosphate pathway, archaea, fructose-6P => ribose-5P (M00580)
Leucine biosynthesis, 2-oxoisovalerate => 2-oxoisocaproate (M00432)
Arginine biosynthesis, ornithine => arginine (M00844)
